Vitamin B6 metabolism in Lysobacter capsici
Subsystem of KBase model GCF_001442785.1, a genome-scale metabolic model of Lysobacter capsici. It holds 8 reactions and 6 genes.
The model file names no subsystems; reactions are grouped by the subsystem or pathway that their identifiers have in BiGG, VMH, KEGG or MetaCyc, so a group may be only a fragment of its pathway.

reaction | equation | compartment | EC | gene rule | PMID
pyridoxine 5'-phosphate synthase | 1-deoxy-D-xylulose5-phosphate + 3-Amino-2-oxopropyl phosphate → 2 H2O + Phosphate + H+ + Pyridoxine phosphate | cytosol | 2.6.99.2 | LC55x_RS00065 | -
Pyridoxine 5-phosphate:oxygen oxidoreductase (deaminating) | O2 + Pyridoxine phosphate → Pyridoxal phosphate + H2O2 | cytosol | 1.4.3.5 | LC55x_RS05695 | -
D-erythrose 4-phosphate:NAD+ oxidoreductase | H2O + NAD + D-Erythrose4-phosphate → NADH + 2 H+ + 4-Phosphoerythronate | cytosol | 1.2.1.72 | LC55x_RS04760 | -
Pyridoxamine-5'-phosphate:oxygen oxidoreductase (deaminating) | H2O + O2 + Pyridoxamine phosphate → NH3 + Pyridoxal phosphate + H2O2 | cytosol | 1.4.3.5 | LC55x_RS05695 | -
NAD-dependent threonine 4-phosphate dehydrogenase | NAD + 4-(Phosphonooxy)-threonine ⇌ NADH + H+ + 2-Amino-3-oxo-4-phosphonooxybutyrate | cytosol | 1.1.1.262 | LC55x_RS18230 | -
O-Phospho-4-hydroxy-L-threonine phospho-lyase (adding water) | H2O + 4-(Phosphonooxy)-threonine → Phosphate + 4-Hydroxy-L-threonine | cytosol | 4.2.3.1 | LC55x_RS04165 | -
O-Phospho-4-hydroxy-L-threonine:2-oxoglutarate aminotransferase | 2-Oxoglutarate + 4-(Phosphonooxy)-threonine ⇌ L-Glutamate + 2-Oxo-3-hydroxy-4-phosphobutanoate | cytosol | 2.6.1.52 | LC55x_RS10105 | -
Pyridoxal 5-phosphate synthase | L-Glutamine + Glyceraldehyde3-phosphate + D-Ribulose5-phosphate → 3 H2O + Phosphate + Pyridoxal phosphate + L-Glutamate + H+ | cytosol | - | - | -